One subsystem of EMBL GEMs Acinetobacter radioresistens DSM 6976 NBRC 102413 CIP 103788, a genome-scale metabolic model of Acinetobacter radioresistens DSM 6976 NBRC 102413 CIP 103788: 15 reactions and 14 genes.
The model file names no subsystems; reactions are grouped by the subsystem or pathway that their identifiers have in BiGG, VMH, KEGG or MetaCyc, so a group may be only a fragment of its pathway.

1. Adenosylhomocysteinase, EC 3.3.1.1
   S-Adenosyl-L-homocysteine + H2O ⇌ Adenosine + L-Homocysteine  (cytosol)
   Genes: ahcY

2. Cystathionine beta synthase, EC 4.2.1.22
   L-Homocysteine + L-Serine → L-Cystathionine + H2O  (cytosol)

3. Cystathionine b-lyase, EC 4.4.1.8
   L-Cystathionine + H2O → L-Homocysteine + Ammonium + Pyruvate  (cytosol)
   Genes: WP_005024426.1

4. Homocysteine Methyltransferase, EC 2.1.1.10
   L-Homocysteine + S-Methyl-L-methionine → H+ + 2 L-Methionine  (cytosol)

5. Methionine adenosyltransferase, EC 2.5.1.6
   ATP + H2O + L-Methionine → S-Adenosyl-L-methionine + Phosphate + Diphosphate  (cytosol)
   Genes: metK

6. Methionine g lyase, EC 4.4.1.11
   H2O + L-Methionine → 2-Oxobutanoate + Ammonium + Methanethiol  (cytosol)
   Genes: WP_005026089.1

7. Methionine oxidation (spontaneous)
   Hydrogen peroxide + L-Methionine → H2O + L-Methionine Sulfoxide  (cytosol)
   Genes: none (spontaneous)

8. L-methionine-S-oxide reductase, EC 1.8.4.14
   L-Methionine Sulfoxide + Reduced thioredoxin → H2O + L-Methionine + Oxidized thioredoxin  (cytosol)
   Genes: msrA or (trxA and msrA) or (msrA and WP_005021316.1)

9. Methionine oxidation 2 (spontaneous)
   Hydrogen peroxide + L-Methionine → H2O + L-methionine-R-sulfoxide  (cytosol)
   Genes: none (spontaneous)

10. L-methionine-R-sulfoxide reductase, EC 1.8.4.14
   L-methionine-R-sulfoxide + Reduced thioredoxin → H2O + L-Methionine + Oxidized thioredoxin  (cytosol)
   Genes: WP_005026396.1 or (trxA and WP_005026396.1) or (WP_005021316.1 and WP_005026396.1)

11. Methionine synthase, EC 2.1.1.13
   5-Methyltetrahydrofolate + L-Homocysteine → H+ + L-Methionine + 5,6,7,8-Tetrahydrofolate  (cytosol)
   Genes: WP_005026622.1 or WP_005027330.1

12. METS, EC 2.1.1.13
   5-Methyltetrahydrofolate + L-Homocysteine → L-Methionine + 5,6,7,8-Tetrahydrofolate  (cytosol)
   Genes: WP_005027330.1

13. S-adenosylhomocysteine nucleosidase, EC 3.2.2.9
   S-Adenosyl-L-homocysteine + H2O → Adenine + S-Ribosyl-L-homocysteine  (cytosol)
   Genes: WP_005023801.1

14. Homoserine O trans acetylase, EC 2.3.1.31
   Acetyl-CoA + L-Homoserine ⇌ CoA + O Acetyl L homoserine  (cytosol)
   Genes: metW and WP_010699871.1

15. O acetylhomoserine  thiol  lyase, EC 2.5.1.49
   Hydrogen sulfide + O Acetyl L homoserine → Acetate + H+ + L-Homocysteine  (cytosol)
   Genes: WP_005024181.1

Subsystem: Methionine Metabolism